ModelinRefCondition_sqdg181_9_c (bgoli/cbmpy-dev), a genome-scale metabolic model of an organism or community that the file does not name: subsystems with one or two reactions
The model file names no subsystems; reactions are grouped by the subsystem or pathway that their identifiers have in BiGG, VMH, KEGG or MetaCyc, so a group may be only a fragment of its pathway.

Nucleotide Metabolism
- ATP + Ammonium + UTP -> ADP + 2 H+ + Phosphate + CTP in the cytosol. CTP synthase (NH3) (EC 6.3.4.2), no gene assigned.

Peptidoglycan biosynthesis
- Undecaprenyl-diphospho-N-acetylmuramoyl-(N-acetylglucosamine)-L-ala-D-glu-meso-2,6-diaminopimeloyl-D-ala-D-ala -> H+ + Peptidoglycan subunit of Synechocystis sp. PCC8603 + Undecaprenyl diphosphate in the cytosol. Peptidoglycan subunit synthesis Synechocystis sp. PCC6803, no gene assigned.
- Peptidoglycan subunit of Synechocystis sp. PCC8603 [cytosol] -> Peptidoglycan subunit of Synechocystis sp. PCC8603 [periplasm]. Flypase, no gene assigned.

Vitamin B6 metabolism
- O2 + Pyridoxine <-> Hydrogen peroxide + Pyridoxal in the cytosol. pyridoxine oxidase (EC 1.1.3.12, 1.4.3.5), no gene assigned.
- O2 + Pyridoxine 5'-phosphate <-> Hydrogen peroxide + Pyridoxal 5'-phosphate in the cytosol. pyridoxine 5'-phosphate oxidase, no gene assigned.

Butanoate metabolism
- H2O + Nicotinamide adenine dinucleotide phosphate + Succinic semialdehyde <-> 2 H+ + Nicotinamide adenine dinucleotide phosphate - reduced + Succinate in the cytosol. succinate-semialdehyde dehydrogenase (NADP) reversible, no gene assigned.
- CO2 + H2O <-> H+ + Bicarbonate in the cytosol. HCO3 equilibration reaction (EC 4.2.1.1), no gene assigned.

Glyoxylate Metabolism
- ATP + (R)-Glycerate -> ADP + H+ + 3-Phospho-D-glycerate in the cytosol. glycerate kinase (EC 2.7.1.31), no gene assigned.
- H+ + 2 Glyoxylate -> CO2 + 2-Hydroxy-3-oxopropanoate in the cytosol. glyoxalate carboligase (EC 4.1.1.47), no gene assigned.

Cofactor biosynthesis: Vitamin B12
- H2O + S-Adenosyl-L-methionine + Precorrin 5 -> H+ + Acetate + S-Adenosyl-L-homocysteine + Precorrin 6A in the cytosol. Precorrin 5 <=> Precorrin 6X (EC 2.1.1.152), no gene assigned.
- H+ + Precorrin 8 -> Hydrogenobyrinate in the cytosol. precorrin-8X methylmutase (EC 5.4.99.61), no gene assigned.

Tetrahydrobiopterin
- 2-Amino-4-hydroxy-6-(erythro-1,2,3-trihydroxypropyl)dihydropteridine triphosphate -> Inorganic triphosphate + 6-Pyruvoyl-5,6,7,8-tetrahydropterin in the cytosol. 6-pyruvoyltetrahydropterin synthase (EC 4.2.3.12), no gene assigned.

ROS Detoxification
- 2 Hydrogen peroxide -> O2 + 2 H2O in the cytosol. catalase (EC 1.11.1.21, 1.11.1.6), no gene assigned.

Heme Degradation
- 5 H+ + 3 O2 + 3 Nicotinamide adenine dinucleotide phosphate - reduced + Protoheme -> 3 H2O + 3 Nicotinamide adenine dinucleotide phosphate + Biliverdin + Fe2+ + Carbon monoxide in the cytosol. Heme oxygenase 1 (EC 1.14.99.3), no gene assigned.
- H+ + Nicotinamide adenine dinucleotide phosphate - reduced + Biliverdin -> Nicotinamide adenine dinucleotide phosphate + Bilirubin in the cytosol. Nad(p)h biliverdin reductase (EC 1.3.1.24), no gene assigned.

PHB byosynthesis
- H+ + Nicotinamide adenine dinucleotide phosphate - reduced + Acetoacetyl-CoA -> Nicotinamide adenine dinucleotide phosphate + (R)-3-Hydroxybutyryl-CoA in the cytosol. acetoacetyl CoA reductase (EC 1.1.1.36), no gene assigned.
- (R)-3-Hydroxybutyryl-CoA + Growing PHB granule -> Coenzyme A + PHB granule in the cytosol. PHB synthetasa, no gene assigned.

Respiration
- ATP + Diphosphate <-> ADP + Inorganic triphosphate in the cytosol. polyphosphate kinase, no gene assigned.

Carbon fixation
- O2 + D-Ribulose 1,5-bisphosphate -> 2 H+ + 3-Phospho-D-glycerate + 2-Phosphoglycolate in the cytosol. Ribulose-bisphosphate carboxylase (EC 1.13.11, 4.1.1.39), no gene assigned.

TCA cycle
- Nicotinamide adenine dinucleotide + Dihydrolipoamide <-> H+ + Nicotinamide adenine dinucleotide - reduced + Lipoamide in the cytosol. Pyruvate dehydrogenase (dihydrolipoamide dehydrogenase) reversible (EC 1.8.1, 1.8.1.4), no gene assigned.

Amino Acid Metabolism
- Nicotinamide adenine dinucleotide + H2O + L-Glutamate 5-semialdehyde -> 2 H+ + Nicotinamide adenine dinucleotide - reduced + L-Glutamate in the cytosol. puta3 (EC 1.2.1.88, 1.5.1.12), no gene assigned.

Sulfur Cysteine and methionine metabolism
- 8 H+ + 6 Reduced ferredoxin + Sulfite -> 3 H2O + 6 Oxidized ferredoxin + Hydrogen sulfide in the cytosol. ferredoxin-sulfite reductase (EC 1.8.7.1), no gene assigned.

Nucleotides
- ATP + dIDP <-> ADP + dITP in the cytosol. nucleoside-diphosphate kinase (ATP_dIDP) (EC 2.7.4.6), no gene assigned.
- ATP + H+ + Sulfate -> Diphosphate + Adenosine 5'-phosphosulfate in the cytosol. sulfate adenylyltransferase (EC 2.7.7.4), no gene assigned.

cyanophycin metabolism
- 2 H2O + Cyanophycin (multi-Larginyl-poli [L--aspartic acid]) polimer (n+2) -> L-Aspartate + L-Arginine + Cyanophycin (multi-Larginyl-poli [L--aspartic acid]) polimer (n) in the cytosol. Cyanophycinase, no gene assigned.
- 2 ATP + L-Aspartate + L-Arginine + Cyanophycin (multi-Larginyl-poli [L--aspartic acid]) polimer (n) -> 2 ADP + 2 H+ + 2 Phosphate + Cyanophycin (multi-Larginyl-poli [L--aspartic acid]) polimer (n+2) in the cytosol. Cyanophycin sinthetase, no gene assigned.

Central Metabolism
- Flavin adenine dinucleotide oxidized [cytosol] + Glycerol 3-phosphate [cytosol] -> Dihydroxyacetone phosphate [cytosol] + FADH2 [extracellular space]. glycerol-3-phosphate dehydrogenase (FAD) (EC 1.1.5.3, 1.1.99.5), no gene assigned.
- CO2 + H2O + D-Ribulose 1,5-bisphosphate -> 2 H+ + 2 3-Phospho-D-glycerate in the cytosol. ribulose-bisphosphate carboxylase (EC 4.1.1.39), no gene assigned.

Steroid biosynthesis
- Squalene -> Diploptene in the cytosol. squalene mutase (cyclizing) (EC 5.4.99.17), no gene assigned.
- H2O + Squalene -> Diplopterol in the cytosol. squalene mutase (cyclizing) (EC 4.2.1.129), no gene assigned.

Purine metabolism
- ATP + IDP <-> ADP + ITP in the cytosol. nucleoside-diphosphate kinase (ATP_IDP) (EC 2.7.4.6), no gene assigned.
- Diphosphate + 5-Amino-1-(5-Phospho-D-ribosyl)imidazole-4-carboxamide <-> 5-Phospho-alpha-D-ribose 1-diphosphate + C04051 in the cytosol. adenine phosphoribosyltransferase (EC 2.4.2.7), no gene assigned.

Sterol Metabolism
- H+ + Nicotinamide adenine dinucleotide phosphate - reduced + 2 Farnesyl diphosphate -> Nicotinamide adenine dinucleotide phosphate + 2 Diphosphate + Squalene in the cytosol. Squalene synthase (EC 2.5.1.21), no gene assigned.

beta-Alanine metabolism
- Nicotinamide adenine dinucleotide + H2O + beta-Aminopropion aldehyde -> 2 H+ + Nicotinamide adenine dinucleotide - reduced + beta-Alanine in the cytosol. beta-Aminopropion aldehyde_NAD+ oxidoreductase, no gene assigned.

Pyridoxine Metabolism
- 0.5 O2 + 2 H2O + Ammonium + Pyridoxal <-> 2 Hydrogen peroxide + Pyridoxamine in the cytosol. pyridoxal oxidase (EC 1.4.3.5), no gene assigned.

NAD Metabolism
- H+ + 5-Phospho-alpha-D-ribose 1-diphosphate + Nicotinamide -> Diphosphate + NMN in the cytosol. NMN synthetase (EC 2.4.2.12), no gene assigned.
- ATP + H2O + L-Glutamine + Deamino-NAD+ -> H+ + Nicotinamide adenine dinucleotide + Diphosphate + L-Glutamate + AMP in the cytosol. NAD synthase (glutamine-hydrolysing) (EC 6.3.5.1), no gene assigned.

Pyrimidine metabolism
- H+ + Phosphoenolpyruvate + IDP -> Pyruvate + ITP in the cytosol. pyruvate kinase(5) (EC 2.7.1.40), no gene assigned.
- H+ + H2O + CTP -> Ammonium + UTP in the cytosol. dCTP deaminase (EC 3.5.4.13), no gene assigned.

Hydrogen production
- H+ + Nicotinamide adenine dinucleotide phosphate - reduced <-> Nicotinamide adenine dinucleotide phosphate + H2 in the cytosol. Bidirectional [NiFe] Hydrogenase (EC 1.12.1.3, 1.12.1.5), no gene assigned.

Gluconeogenesis
- H+ + Pyruvate + Lipoamide -> CO2 + S-Acetyldihydrolipoamide in the cytosol. pyruvate dehydrogenase (lipoamide) (EC 1.2.4.1), no gene assigned.
- Coenzyme A + S-Acetyldihydrolipoamide <-> Acetyl-CoA + Dihydrolipoamide in the cytosol. pyruvate dehydrogenase (dihydrolipoamide) reversible (EC 2.3.1.12, 2.3.1.168), no gene assigned.

Glycine, serine, alanine, and threonine metabolism
- ATP + L-Aspartate -> ADP + 4-Phospho-L-aspartate in the cytosol. aspartate kinase, irreversible, no gene assigned.
- Nicotinamide adenine dinucleotide + L-Homoserine <-> H+ + Nicotinamide adenine dinucleotide - reduced + L-Aspartate 4-semialdehyde in the cytosol. homoserine dehydrogenase (NADH), no gene assigned.

Polyprenyl Metabolism
- Farnesyl diphosphate + 7 Isopentenyl diphosphate -> 7 Diphosphate + all trans Decaprenyl diphosphate in the cytosol. decaprenyl synthase (EC 2.5.1.91), no gene assigned.
- Isopentenyl diphosphate + all trans Decaprenyl diphosphate -> Diphosphate + Undecaprenyl diphosphate in the cytosol. undecaprenyl-diphosphate synthase, no gene assigned.

Phenylalanine metabolism
- O2 + Phenylpyruvate -> CO2 + 2-Hydroxyphenylacetate in the cytosol. Phenylpyruvate_oxygen oxidoreductase (hydroxylating,decarboxylating) (EC 1.13.11.27), no gene assigned.

Transport, Outer Membrane
- Bicarbonate [extracellular space] <-> Bicarbonate [periplasm]. Bicarbonate transport via diffusion (extracellular to periplasm), no gene assigned.

Glycogen and sucrose metabolism
- D-Fructose 6-phosphate + UDPglucose -> H+ + UDP + Sucrose 6-phosphate in the cytosol. sucrose phosphate synthase (EC 2.4.1.14), no gene assigned.
- H2O + Sucrose 6-phosphate -> Phosphate + Sucrose in the cytosol. sucrose-phosphate phosphatase (EC 3.1.3.24), no gene assigned.

Tyrosine metabolism
- H+ + 3,4-Dihydroxymandelaldehyde + Nicotinamide adenine dinucleotide - reduced <-> 3,4-Dihydroxyphenylethyleneglycol + Nicotinamide adenine dinucleotide in the cytosol. 3,4-Dihydroxyphenylethyleneglycol_NAD+ oxidoreductase (EC 1.1.1.1), no gene assigned.
- 3-(4-Hydroxyphenyl)pyruvate + O2 -> CO2 + Homogentisate in the cytosol. 4-Hydroxyphenylpyruvate_oxygen oxidoreductase (EC 1.13.11.27), no gene assigned.

Cholesterol metabolism
- Farnesyl diphosphate + Isopentenyl diphosphate -> Diphosphate + Geranylgeranyl diphosphate in the cytosol. farnesyltranstransferase (EC 2.5.1.29), no gene assigned.

Thiamin Biosynthesis
- Oxidized ferredoxin + L-Cysteine + L-Tyrosine + 1-deoxy-D-xylulose -> H+ + CO2 + H2O + Pyruvate + Ammonium + Reduced ferredoxin + 4-Hydroxy-benzyl alcohol + 4-Methyl-5-(2-hydroxyethyl)-thiazole in the cytosol. thiazole synthesis from xylulose, no gene assigned.

Thiamine metabolism
- 2 H+ + 5-amino-1-(5-phospho-D-ribosyl)imidazole -> Phosphate + 4-Amino-5-hydroxymethyl-2-methylpyrimidine + Glycolaldehyde in the cytosol. 4-amino-5-hydroxymethyl-2-methylpyrimidine synthetase, no gene assigned.

CoA Biosynthesis
- ATP + L-Cysteine + D-4'-Phosphopantothenate -> H+ + Diphosphate + AMP + N-((R)-4-Phosphopantothenoyl)-L-cysteine in the cytosol. 4'-Phosphopantothenate:L-cysteine ligase (EC 6.3.2, 6.3.2.5), no gene assigned.

Transport, extracellular
- Carbon monoxide [extracellular space] <-> Carbon monoxide [periplasm]. co transport via diffusion (extracellular to periplasm), no gene assigned.

Urea cycle/amino group metabolism
- H2O + L-Arginine -> Urea + Ornithine in the cytosol. arginase (EC 3.5.3.1), no gene assigned.

Calvin cycle/Pentose phosphate pathway
- ATP + D-Ribulose 5-phosphate -> ADP + H+ + D-Ribulose 1,5-bisphosphate in the cytosol. phosphoribulokinase (EC 2.7.1.19), no gene assigned.

Folate biosynthesis
- Dihydroneopterin -> Glycolaldehyde + 2-Amino-4-hydroxy-6-hydroxymethyl-7,8-dihydropteridine in the cytosol. dihydroneopterin aldolase, no gene assigned.
- 4-Aminobenzoate + 2-Amino-4-hydroxy-6-hydroxymethyl-7,8-dihydropteridine -> H2O + Dihydropteroate in the cytosol. Dihydropteroate synthase, no gene assigned.

Biomass and maintenance functions
- ATP + H2O -> ADP + Phosphate + H+ in the cytosol. Nucleoside-triphosphatase (ATP) (EC 3.6.1.15, 3.6.1.3, 3.6.1.5), no gene assigned.

Galactose metabolism
- H+ + UTP + D-Glucose 1-phosphate <-> Diphosphate + UDPglucose in the cytosol. UTP-glucose-1-phosphate uridylyltransferase, no gene assigned.
- ATP + D-Galactose -> ADP + H+ + alpha-D-Galactose 1-phosphate in the cytosol. galactokinase, no gene assigned.

IMP Biosynthesis
- CO2 + 5-amino-1-(5-phospho-D-ribosyl)imidazole <-> H+ + 5-amino-1-(5-phospho-D-ribosyl)imidazole-4-carboxylate in the cytosol. phosphoribosylaminoimidazole carboxylase (EC 4.1.1.21), no gene assigned.

Transport, ABC system
- ATP [cytosol] + H2O [cytosol] + Urea [periplasm] -> ADP [cytosol] + H+ [cytosol] + Phosphate [cytosol] + Urea [cytosol]. Urea transport via ABC system (periplasm), no gene assigned.

Vitamin B12 metabolism
- H+ + L-Threonine O-3-phosphate -> CO2 + D-1-Aminopropan-2-ol O-phosphate in the cytosol. threonine-phosphate decarboxylase, no gene assigned.

COA SYNTHESIS
- ATP + H+ + Pantetheine 4'-phosphate <-> Diphosphate + Dephospho-CoA in the cytosol. pantetheine-phosphate adenylyltransferase, no gene assigned.

Tryptophan metabolism
- Nicotinamide adenine dinucleotide + H2O + Indole-3-acetaldehyde -> 2 H+ + Nicotinamide adenine dinucleotide - reduced + Indole-3-acetate in the cytosol. aldehyde dehydrogenase (indole-3-acetaldehyde, NAD) (EC 1.2.1.3), no gene assigned.

Peptidoglycan Metabolism
- ATP + D-Alanyl-D-alanine + Reduced ferredoxin + UDP-N-acetylmuramoyl-L-alanyl-gamma-D-glutamyl-L-lysine -> ADP + Phosphate + Oxidized ferredoxin + UDP-N-acetylmuramoyl-L-alanyl-gamma-D-glutamyl-L-lysyl-D-alanyl-D-alanine in the cytosol. UDP-N-acetylmuramoyl-L-alanyl-D-glutamyl-L-lysyl-D-alanyl-D-alanine synthetase (gamma-glutamate) (EC 6.3.2.10), no gene assigned.

Glutathione metabolism
- Hydrogen peroxide + 2 Reduced glutathione <-> 2 H2O + Oxidized glutathione in the cytosol. glutathione peridoxase, no gene assigned.
- H2O + Reduced glutathione -> L-Glutamate + Cys-Gly in the cytosol. glutathione hydralase (periplasmic) (EC 3.4.19, 3.4.19.13), no gene assigned.

Glycine and Serine Metabolism
- Nicotinamide adenine dinucleotide + 3-Phospho-D-glycerate -> H+ + Nicotinamide adenine dinucleotide - reduced + 3-Phosphohydroxypyruvate in the cytosol. phosphoglycerate dehydrogenase reversible (EC 1.1.1.95), no gene assigned.
- 5,6,7,8-Tetrahydrofolate + L-Serine <-> H2O + Glycine + 5,10-Methylenetetrahydrofolate in the cytosol. glycine hydroxymethyltransferase, reversible (EC 2.1.2.1), no gene assigned.

Cofactor and Prosthetic Group Biosynthesis, Porphyrin and Chlorophyll Metabolism
- ATP + H2O + Co2+ + Hydrogenobyrinate a,c diamide -> ADP + 2 H+ + Phosphate + Cob(II)yrinate a,c diamide in the cytosol. cobaltochelatase (EC 6.6.1.2), no gene assigned.

Heme synthesis
- L-Glutamate 1-semialdehyde -> 5-Amino-4-oxopentanoate in the cytosol. glutamate-1-semialdehyde aminotransferase, no gene assigned.

Inositol phosphate metabolism
- D-Glucose 6-phosphate -> 1D-myo-Inositol 1-phosphate in the cytosol. myo-Inositol-1-phosphate synthase (EC 5.5.1.4), no gene assigned.

Terpenoid Biosynthesis
- 3 H+ + 3 Nicotinamide adenine dinucleotide phosphate - reduced + Geranylgeranyl diphosphate -> 3 Nicotinamide adenine dinucleotide phosphate + Phytyl diphosphate in the cytosol. geranylgeranyl diphosphate reductase (EC 1.3.1.83), no gene assigned.

Phenylalanine, tyrosine and tryptophan biosynthesis
- chorismate + Ammonium -> H+ + Pyruvate + H2O + Anthranilate in the cytosol. Anthranilate synthase 2 (EC 4.1.3.27), no gene assigned.

Glycerolipid metabolism
- Nicotinamide adenine dinucleotide + H2O + D-Glyceraldehyde <-> 2 H+ + Nicotinamide adenine dinucleotide - reduced + (R)-Glycerate in the cytosol. D-Glyceraldehyde dehydrogenase (EC 1.2.1.3), no gene assigned.

Phylloquinone biosynthesis
- S-Adenosyl-L-methionine + Demethylphylloquinone -> H+ + S-Adenosyl-L-homocysteine + Phylloquinone in the cytosol. demethylphylloquinone methyltransferase (EC 2.1.1.163), no gene assigned.

Glycine, serine and threonine metabolism
- L-Serine -> Pyruvate + Ammonium in the cytosol. L-serine ammonia-lyase (EC 4.3.1.15, 4.3.1.17, 4.3.1.19), no gene assigned.

Methionine and cysteine metabolism
- Acetyl-CoA + L-Serine -> Coenzyme A + O-Acetyl-L-serine in the cytosol. serine O-acetyltransferase, irreversible, no gene assigned.

Purine synthesis
- ATP + Glycine + 5-Phospho-beta-D-ribosylamine -> ADP + H+ + Phosphate + N1-(5-Phospho-D-ribosyl)glycinamide in the cytosol. phosphoribosylglycinamide synthetase, no gene assigned.
- ATP + L-Aspartate + 5-amino-1-(5-phospho-D-ribosyl)imidazole-4-carboxylate <-> ADP + H+ + Phosphate + (S)-2-[5-Amino-1-(5-phospho-D-ribosyl)imidazole-4-carboxamido]succinate in the cytosol. phosphoribosylaminoimidazolesuccinocarboxamide synthase, no gene assigned.

UREA CYCLE
- 2 H+ + H2O + Urea -> CO2 + 2 Ammonium in the cytosol. urease (EC 3.5.1.5), no gene assigned.

Photorespiration/Glyoxylate Degredation
- H+ + Oxalate -> CO2 + Formate in the cytosol. oxalate decarboxylase (EC 4.1.1.2), no gene assigned.

Transport: Thylakoid Membrane
- O2 [thylakoid lumen] <-> O2 [cytosol]. O2 transport (diffusion), lumen, no gene assigned.
- H2O [thylakoid lumen] <-> H2O [cytosol]. H2O transport via diffusion (tilacoid), no gene assigned.

Aminosugar metabolism
- H2O + UDP-N-acetyl-D-glucosamine <-> H+ + UDP + N-Acetyl-D-mannosamine in the cytosol. UDP-N-acetyl-D-glucosamine 2-epimerase (Hydrolysis) (EC 3.2.1.183, 5.1.3.14, 5.1.3.7), no gene assigned.

Carbohydrate Metabolism
- (S)-2-Acetolactate + H+ <-> CO2 + R-Acetoin in the cytosol. Acetolactate decarboxylase (EC 4.1.1.5), no gene assigned.